28133.90 (emmamglass/Bacterial_Pathogens_GENRE_Database): Folate biosynthesis
Organism: Prevotella nigrescens
17 reactions and 16 genes.
The model file names no subsystems; reactions are grouped by the subsystem or pathway that their identifiers have in BiGG, VMH, KEGG or MetaCyc, so a group may be only a fragment of its pathway.
Gene identifiers with a prefix, such as pit:PIN17_A1073, appear to be sequence matches in KEGG and can belong to other species.

1. 7-carboxy-7-carbaguanine:ammonia ligase (ADP-forming) (rxn16824_c), EC 6.3.4.20
   2-amino-4-oxo-4,7-dihydro-3H-pyrrolo[2,3-d]pyrimidine-5-carboxylate + ATP + NH3 → H2O + ADP + Phosphate + H+ + 7-Cyano-7-deazaguanine  (cytosol)
   Genes: pit:PIN17_A1073

2. 7-Aminomethyl-7-Carbaguanine:Nadp+ Oxidoreductase (rxn07436_c), EC 1.7.1.13
   2 NADP + Base Q ⇌ 7-Cyano-7-deazaguanine + 2 NADPH + 3 H+  (cytosol)
   Genes: pit:PIN17_A1134

3. Molybdenum Cofactor Biosynthesis Protein 1 (rxn24829_c), EC 4.1.99.18
   H2O + GTP → 8-amino-2,12,12-trihydroxy-4,4a,5a,6,9,10,11,11a,12,12a-decahydro-[1,3,2]dioxaphosphinino[4',5':5,6]pyrano[3,2-g]pteridine 2-oxide + PPi + H+  (cytosol)
   Genes: alq:C7Y71_004665 or fva:FV113G1_14010

4. Gtp 8,9-Hydrolase (rxn00302_c), EC 3.5.4.16
   H2O + GTP → Formamidopyrimidine nucleoside triphosphate + H+  (cytosol)
   Genes: wsu:WS2117 or pit:PIN17_A1905 or gmo:NCTC11323_00860

5. Formamidopyrimidine Nucleoside Triphosphate Amidohydrolase (rxn03419_c), EC 3.5.4.16
   H2O + Formamidopyrimidine nucleoside triphosphate ⇌ 2,5-Diaminopyrimidine nucleoside triphosphate + Formate + H+  (cytosol)
   Genes: wsu:WS2117 or pit:PIN17_A1905 or gmo:NCTC11323_00860

6. 2,5-Diaminopyrimidine Nucleoside Triphosphate Mutase (rxn03421_c), EC 3.5.4.16
   2,5-Diaminopyrimidine nucleoside triphosphate ⇌ 2,5-Diamino-6-(5'-triphosphoryl-3',4'-trihydroxy-2'-oxopentyl)- amino-4-oxopyrimidine  (cytosol)
   Genes: wsu:WS2117 or pit:PIN17_A1905 or gmo:NCTC11323_00860

7. 2-Amino-4-Hydroxy-6-(Erythro-1,2,3-Trihydroxypropyl) Dihydropteridine Triphosphate Hydrolase (rxn03174_c), EC 3.5.4.16
   2,5-Diamino-6-(5'-triphosphoryl-3',4'-trihydroxy-2'-oxopentyl)- amino-4-oxopyrimidine → 7,8-Dihydroneopterin 3'-triphosphate + H2O  (cytosol)
   Genes: wsu:WS2117 or pit:PIN17_A1905 or gmo:NCTC11323_00860

8. 2-Amino-4-Hydroxy-6-(Erythro-1,2,3-Trihydroxypropyl) Dihydropteridine Triphosphate Phosphohydrolase (Alkaline Optimum) (rxn03167_c), EC 3.1.3.1
   3 H2O + 7,8-Dihydroneopterin 3'-triphosphate → Dihydroneopterin + 3 Phosphate + 2 H+  (cytosol)
   Genes: dsl:Dacsa_0724 or llm:llmg_1854

9. Dihydroneopterin Aldolase (rxn30368_c), EC 4.1.2.25
   Dihydroneopterin ⇌ Glycolaldehyde + 6-hydroxymethyl dihydropterin  (cytosol)
   Genes: pit:PIN17_A1881

10. 2-Amino-4-hydroxy-6-hydroxymethyl-7,8-dihydropteridine:4- (rxn30369_c), EC 2.5.1.15
   6-hydroxymethyl dihydropterin + ABEE ⇌ H2O + Dihydropteroate  (cytosol)
   Genes: pit:PIN17_A0637

11. 7,8-dihydrofolate synthetase (rxn19488_c), EC 6.3.2.12, 6.3.2.17
   ATP + L-Glutamate + Dihydropteroate → ADP + Phosphate + H+ + Dihydrofolate  (cytosol)
   Genes: pit:PIN17_A1570

12. 2-amino-4-hydroxy-6-hydroxymethyldihydropteridine diphosphokinase (rxn30396_c), EC 2.7.6.3
   ATP + 6-hydroxymethyl dihydropterin ⇌ AMP + 2 H+ + 2-Amino-4-hydroxy-6-hydroxymethyl-7-8-dihydropteridinediphosphate  (cytosol)
   Genes: pit:PIN17_A1889 or pit:PIN17_A1921

13. (2-amino-4-hydroxy-7,8-dihydropteridin-6-yl)methyl-diphosphate:4-aminobenzoate 2-amino-4-hydroxydihydropteridine-6-methenyltransferase (rxn30380_c), EC 2.5.1.15
   ABEE + 2-Amino-4-hydroxy-6-hydroxymethyl-7-8-dihydropteridinediphosphate → PPi + Dihydropteroate  (cytosol)
   Genes: pit:PIN17_A0637

14. Aminodeoxychorismate Synthase (rxn20499_c), EC 2.6.1.85
   L-Glutamine + Chorismate ⇌ L-Glutamate + ADC  (cytosol)
   Genes: pit:PIN17_A1353

15. Folylpolyglutamate synthase (rxn30129_c), EC 6.3.2.17
   ATP + L-Glutamate + Tetrahydrofolate ⇌ THF-L-glutamate + ADP + Phosphate + H+  (cytosol)
   Genes: pit:PIN17_A1570

16. Tetrahydrofolyl-[Glu](n):L-glutamate gamma-ligase (ADP-forming) (rxn15454_c), EC 6.3.2.17
   ATP + L-Glutamate ⇌ ADP + Phosphate + THF-L-glutamate  (cytosol)
   Genes: pit:PIN17_A1570

17. Aminodeoxychorismate Lyase (rxn19071_c), EC 4.1.3.38
   ADC → Pyruvate + H+ + ABEE  (cytosol)
   Genes: pit:PIN17_A1352

Genes: pit:PIN17_A1073, pit:PIN17_A0637, alq:C7Y71_004665, fva:FV113G1_14010, wsu:WS2117, pit:PIN17_A1905, gmo:NCTC11323_00860, pit:PIN17_A1570, dsl:Dacsa_0724, llm:llmg_1854, pit:PIN17_A1352, pit:PIN17_A1881, pit:PIN17_A1889, pit:PIN17_A1921, pit:PIN17_A1353, pit:PIN17_A1134